# De Novo Triacylglycerol Biosynthesis TG(22:0/15:0/20:4(5Z,8Z,11Z,14Z)) (PW171044)

Organism: Rattus norvegicus
Category: Metabolic
Propagated by homology from PW020387

## Description
A triglyceride (TG, triacylglycerol, TAG, or triacylglyceride) is an ester derived from glycerol and three fatty acids. Triglycerides are the main constituents of body fat in humans and other animals, as well as vegetable fat. They are also present in the blood to enable the bidirectional transference of adipose fat and blood glucose from the liver, and are a major component of human skin oils. (Wikipedia) De novo biosynthesis of triglycerides is also known as the phosphatidic acid pathway, and it is mainly associated with the liver and adipose tissue. All membrane-localized enzymes are coloured dark green in the image. First, dihydroxyacetone phosphate (or glycerone phosphate) from glycolysis is used by the cytosolic enzyme glycerol-3-phosphate dehydrogenase [NAD(+)] to synthesize sn-glycerol 3-phosphate. Second, the mitochondrial outer membrane enzyme glycerol-3-phosphate acyltransferase esterifies an acyl-group to the sn-1 position of sn-glycerol 3-phosphate to form 1-acyl-sn-glycerol 3-phosphate (lysophosphatidic acid or LPA). The next three steps are localized to the endoplasmic reticulum membrane. The enzyme 1-acyl-sn-glycerol-3-phosphate acyltransferase converts LPA into phosphatidic acid (1,2-diacyl-sn-glycerol 3-phosphate) by esterifying an acyl-group to the sn-2 position of the glycerol backbone. Next, magnesium-dependent phosphatidate phosphatase catalyzes the conversion of phosphatidic acid into diacylglycerol. Last, the enzyme diacylglycerol O-acyltransferase synthesizes triacylglycerol from diacylglycerol and a fatty acyl-CoA.

## Reactions among these elements
1. Dihydroxyacetone phosphate + NADH => Glycerol 3-phosphate + NAD; catalyst: Glycerol-3-phosphate dehydrogenase [NAD(+)], cytoplasmic
2. Docosanoyl-CoA + Glycerol 3-phosphate => Coenzyme A + LysoPA(22:0/0:0); catalyst: Glycerol-3-phosphate acyltransferase (Gpat2)
3. LysoPA(22:0/0:0) + Pentadecanoyl-CoA => Coenzyme A + PA(22:0/15:0); catalyst: 1-Acyl-sn-glycerol-3-phosphate acyltransferase
4. PA(22:0/15:0) + Water => DG(22:0/15:0/0:0) + Phosphate; catalyst: Phosphatidate phosphatase
5. DG(22:0/15:0/0:0) + Arachidonyl-CoA => TG(22:0/15:0/20:4(5Z,8Z,11Z,14Z)) + Coenzyme A; catalyst: Diacylglycerol O-acyltransferase

## Proteins
Glycerol-3-phosphate dehydrogenase [NAD(+)], cytoplasmic (Gpd1, Q5I0F4)

## Metabolites
Arachidonyl-CoA; Coenzyme A; DG(22:0/15:0/0:0); Dihydroxyacetone phosphate; Docosanoyl-CoA; Glycerol 3-phosphate; Hydrogen Ion; LysoPA(22:0/0:0); NAD; NADH; PA(22:0/15:0); Pentadecanoyl-CoA; Phosphate; TG(22:0/15:0/20:4(5Z,8Z,11Z,14Z)); Water